AGORA2 Klebsiella pneumoniae subsp pneumoniae KPNIH9: Galactose metabolism
Organism: Klebsiella pneumoniae subsp pneumoniae KPNIH9
15 reactions and 26 genes.
Reactions are grouped by the subsystem they have in other AGORA2 strains.

1. galactose-6-phosphate isomerase, EC 5.3.1.26
   6-Phospho-D-galactose <-> D-Tagatose 6-phosphate  (cytoplasm)
   Genes: WP_002888357.1 or KPNIH9_RS19295

2. Galactitol-1-phosphate dehydrogenase, EC 1.1.1.251
   Galactitol 1-phosphate + NAD+ <-> H+ + NADH + D-Tagatose 6-phosphate  (cytoplasm)
   Genes: WP_002918123.1 or KPNIH9_RS23515 or KPNIH9_RS23515 or WP_002918123.1

3. galactonate dehydratase, EC 4.2.1.6
   D-Galactonate -> 2-Dehydro-3-deoxy-D-galactonate + H2O  (cytoplasm)
   Genes: KPNIH9_RS13260 or KPNIH9_RS13260

4. 2-dehydro-3-deoxygalactonokinase, EC 2.7.1.58
   2-Dehydro-3-deoxy-D-galactonate + ATP -> 2-Dehydro-3-deoxy-D-galactonate 6-phosphate + ADP + H+  (cytoplasm)
   Genes: KPNIH9_RS13250 or KPNIH9_RS18670

5. 2-dehydro-3-deoxy-6-phosphogalactonate aldolase, EC 4.1.2.21
   2-Dehydro-3-deoxy-D-galactonate 6-phosphate <-> Glyceraldehyde 3-phosphate + Pyruvate  (cytoplasm)
   Genes: KPNIH9_RS18675 or KPNIH9_RS13255 or KPNIH9_RS23980

6. Tagatose-bisphosphate aldolase, EC 4.1.2.40
   D-Tagatose 1,6-biphosphate <-> Dihydroxyacetone phosphate + Glyceraldehyde 3-phosphate  (cytoplasm)
   Genes: KPNIH9_RS08175

7. galactitol-1-phosphate:NAD+ oxidoreductase
   Galactitol 1-phosphate + NAD+ <-> L-Tagatose 6-phosphate + NADH  (cytoplasm)
   Genes: WP_002918123.1 or KPNIH9_RS23515

8. 3-Ketolactose galactohydrolase
   3-Ketolactose + H2O <-> 3-Keto-beta-D-galactose + beta D-glucose  (cytoplasm)
   Genes: KPNIH9_RS03640 or KPNIH9_RS22235 or WP_002892001.1 or KPNIH9_RS12165

9. b-galactosidase, EC 3.2.1.23
   H2O + Lactose -> D-Galactose + D-glucose  (cytoplasm)
   Genes: KPNIH9_RS03640 or KPNIH9_RS22235 or KPNIH9_RS12165 or WP_002892001.1 or WP_002892001.1 or KPNIH9_RS12165 or KPNIH9_RS03640 or KPNIH9_RS22235

10. Galactokinase, EC 2.7.1.6
   ATP + D-Galactose -> ADP + D-galactopyranose 1-phosphate + H+  (cytoplasm)
   Genes: KPNIH9_RS25500 or WP_002895144.1

11. Galactose-1-Phosphate Uridylyltransferase, EC 2.7.7.10, 2.7.7.64
   D-galactopyranose 1-phosphate + H+ + UTP <-> Diphosphate + UDP-D-galactose(2-)  (cytoplasm)
   Genes: WP_002895147.1 or KPNIH9_RS25505

12. UDPglucose 4-Epimerase, EC 5.1.3.2
   UDPglucose <-> UDP-D-galactose(2-)  (cytoplasm)
   Genes: KPNIH9_RS25510 or WP_002895150.1

13. UDPglucose-Hexose-1-Phosphate Uridylyltransferase, EC 2.7.7.12
   D-galactopyranose 1-phosphate + UDPglucose <-> D-Glucose 1-phosphate + UDP-D-galactose(2-)  (cytoplasm)

14. UTP-Glucose-1-Phosphate Uridylyltransferase, EC 2.7.7.9
   D-Glucose 1-phosphate + H+ + UTP <-> Diphosphate + UDPglucose  (cytoplasm)
   Genes: WP_002910105.1 or KPNIH9_RS27640 or KPNIH9_RS12480

15. 1,4-Lactone hydroxyacylhydrolase
   1,4-Lactone + H2O <-> 4-Hydroxyacid + H+  (cytoplasm)
   Genes: WP_002889433.1 or WP_002910438.1